One subsystem of C_symbiosum (DriesClose/Validation-PaRMMoSaHN), a genome-scale metabolic model of an organism or community that the file does not name: 4 reactions and 1 gene.

reaction | equation | compartment | EC | gene rule | PMID
L-Leucine:2-oxoglutarate aminotransferase | 2-Oxoglutarate + L-Leucine <=> L-Glutamate + 4MOP | cytosol | 2.6.1.42 | NOEMGP_12645 | -
L-Valine:2-oxoglutarate aminotransferase | 2-Oxoglutarate + L-Valine <=> L-Glutamate + 3-Methyl-2-oxobutanoate | cytosol | 2.6.1.42 | NOEMGP_12645 | -
L-Isoleucine:2-oxoglutarate aminotransferase | 2-Oxoglutarate + L-Isoleucine <=> L-Glutamate + 3MOP | cytosol | 2.6.1.42 | NOEMGP_12645 | -
2-oxobutanoate:ferredoxin 2-oxidoreductase (CoA-propionylating) | CoA + 2-Oxobutyrate + 2 Oxidizedferredoxin => H+ + CO2 + Propionyl-CoA + 2 Reducedferredoxin | cytosol | 1.2.7.1, 1.2.7.2 | - | -

Subsystem: PWY-8184